Threonine and Lysine Metabolism in an organism or community that the file does not name
Subsystem of SRR9220682.asm1 (Gibbons-Lab/2021_microbiome_course_data), a genome-scale metabolic model of an organism or community that the file does not name. It holds 15 reactions and 21 genes.
The model file names no subsystems; reactions are grouped by the subsystem or pathway that their identifiers have in BiGG, VMH, KEGG or MetaCyc, so a group may be only a fragment of its pathway.

1. L-2-amino-3-oxobutanoate decarboxylation (spontaneous), EC 1.1.1.381
   L-2-Amino-3-oxobutanoate + H+ -> Aminoacetone + CO2  (cytosol)
   Genes: none (spontaneous)

2. Aminopropanol dehydrogenase reversible, EC 1.1.1.75, 2.3.1.37
   Aminoacetone + H+ + NADH <-> 1-Aminopropan-2-ol + NAD+  (cytosol)
   Genes: k141_23_85

3. Aspartate kinase, EC 2.7.2.4
   L-Aspartate + ATP <-> 4-Phospho-L-aspartate + ADP  (cytosol)
   Genes: k141_106_36 or k141_112_159 or k141_31_41

4. Aspartate-semialdehyde dehydrogenase, EC 1.2.1.11
   L-Aspartate 4-semialdehyde + NADP+ + Phosphate <-> 4-Phospho-L-aspartate + H+ + NADPH  (cytosol)
   Genes: k141_112_47

5. Homoserine dehydrogenase (NADPH), EC 1.1.1.3
   L-Homoserine + NADP+ <-> L-Aspartate 4-semialdehyde + H+ + NADPH  (cytosol)
   Genes: k141_112_159 or k141_31_41 or k141_68_150

6. Dihydrodipicolinate synthase
   L-Aspartate 4-semialdehyde + Pyruvate -> 2,3-Dihydrodipicolinate + 2 H2O + H+  (cytosol)
   Genes: k141_31_28

7. Dihydrodipicolinate reductase (NADPH), EC 1.3.1.26
   2,3-Dihydrodipicolinate + H+ + NADPH -> NADP+ + 2,3,4,5-Tetrahydrodipicolinate  (cytosol)
   Genes: k141_31_29

8. Tetrahydrodipicolinate succinylase, EC 2.3.1.117
   H2O + Succinyl-CoA + 2,3,4,5-Tetrahydrodipicolinate -> CoA + N-Succinyl-2-L-amino-6-oxoheptanedioate  (cytosol)

9. Succinyldiaminopimelate transaminase, EC 2.6.1.17
   2-Oxoglutarate + N-Succinyl-LL-2,6-diaminoheptanedioate <-> L-Glutamate + N-Succinyl-2-L-amino-6-oxoheptanedioate  (cytosol)
   Genes: k141_104_7 or k141_106_31 or k141_112_81 or k141_18_31 or k141_31_23

10. Succinyl-diaminopimelate desuccinylase, EC 3.5.1.18
   H2O + N-Succinyl-LL-2,6-diaminoheptanedioate -> LL-2,6-Diaminoheptanedioate + Succinate  (cytosol)
   Genes: k141_112_144 or k141_99_91

11. Diaminopimelate epimerase, EC 5.1.1.7
   LL-2,6-Diaminoheptanedioate <-> Meso-2,6-Diaminoheptanedioate  (cytosol)
   Genes: k141_12_46

12. Diaminopimelate decarboxylase, EC 4.1.1.20
   Meso-2,6-Diaminoheptanedioate + H+ -> CO2 + L-Lysine  (cytosol)
   Genes: k141_60_56

13. Lysine decarboxylase, EC 4.1.1.18
   H+ + L-Lysine -> 1,5-Diaminopentane + CO2  (cytosol)
   Genes: k141_105_65 or k141_78_30

14. Threonine synthase, EC 4.2.3.1
   H2O + O-Phospho-L-homoserine -> Phosphate + L-Threonine  (cytosol)
   Genes: k141_46_11

15. Threonine aldolase, EC 4.1.2.48, 4.1.2.5
   L-Threonine -> Acetaldehyde + Glycine  (cytosol)
   Genes: k141_47_2